Reactions with no subsystem in an organism or community that the file does not name (part 48 of 106)
Subsystem of modelKMX_Humantransferin (edkerk/pcSecYeastSpecies), a genome-scale metabolic model of an organism or community that the file does not name. It holds 17128 reactions and 738 genes.

10006. ascorbate[c]<=>L-xylo-hexulonolactone[c]
   ascorbate => L-xylo-hexulonolactone  (cytoplasm)
   Genes: KLMA_70261

10007. ascorbate[c]<=>L-xylo-hexulonolactone[c]
   L-xylo-hexulonolactone => ascorbate  (cytoplasm)
   Genes: KLMA_70261

10008. L-gulono-1,4-lactone:oxygen 2-oxidoreductase
   L-xylo-hexulonolactone + hydrogen peroxide => L-gulono-1,4-lactone + oxygen  (cytoplasm)
   Genes: KLMA_70261

10009. L-gulono-1,4-lactone:oxygen 2-oxidoreductase
   L-gulono-1,4-lactone + oxygen => L-xylo-hexulonolactone + hydrogen peroxide  (cytoplasm)
   Genes: KLMA_70261

10010. (R,R)-Butane-2,3-diol:NAD+ oxidoreductase
   NAD + (R,R)-2,3-butanediol => H+ + NADH + (R)-acetoin  (cytoplasm)
   Genes: KLMA_50016

10011. (R,R)-Butane-2,3-diol:NAD+ oxidoreductase
   H+ + NADH + (R)-acetoin => NAD + (R,R)-2,3-butanediol  (cytoplasm)
   Genes: KLMA_50016

10012. (R,R)-Butane-2,3-diol:NAD+ oxidoreductase
   NAD + (R,R)-2,3-butanediol => H+ + NADH + (R)-acetoin  (cytoplasm)
   Genes: KLMA_50017

10013. (R,R)-Butane-2,3-diol:NAD+ oxidoreductase
   H+ + NADH + (R)-acetoin => NAD + (R,R)-2,3-butanediol  (cytoplasm)
   Genes: KLMA_50017

10014. (R)-Acetoin:NAD+ oxidoreductase
   NAD + (R)-acetoin => H+ + NADH + diacetyl  (cytoplasm)
   Genes: KLMA_50016

10015. (R)-Acetoin:NAD+ oxidoreductase
   H+ + NADH + diacetyl => NAD + (R)-acetoin  (cytoplasm)
   Genes: KLMA_50016

10016. (R)-Acetoin:NAD+ oxidoreductase
   NAD + (R)-acetoin => H+ + NADH + diacetyl  (cytoplasm)
   Genes: KLMA_50017

10017. (R)-Acetoin:NAD+ oxidoreductase
   H+ + NADH + diacetyl => NAD + (R)-acetoin  (cytoplasm)
   Genes: KLMA_50017

10018. Octanoyl-CoA:oxygen 2-oxidoreductase
   H+ + FAD + octanoyl-CoA => FADH2 + trans-oct-2-enoyl-CoA  (cytoplasm)
   Genes: KLMA_60029

10019. Octanoyl-CoA:oxygen 2-oxidoreductase
   H+ + FAD + octanoyl-CoA => FADH2 + trans-oct-2-enoyl-CoA  (cytoplasm)
   Genes: KLMA_20263

10020. Hexanoyl-CoA:(acceptor) 2,3-oxidoreductase
   H+ + FAD + hexanoyl-CoA => FADH2 + trans-hex-2-enoyl-CoA  (cytoplasm)
   Genes: KLMA_60029

10021. Hexanoyl-CoA:(acceptor) 2,3-oxidoreductase
   H+ + FAD + hexanoyl-CoA => FADH2 + trans-hex-2-enoyl-CoA  (cytoplasm)
   Genes: KLMA_20263

10022. Decanoyl-CoA:(acceptor) 2,3-oxidoreductase
   H+ + FAD + decanoyl-CoA => FADH2 + trans-dec-2-enoyl-CoA  (cytoplasm)
   Genes: KLMA_60029

10023. Decanoyl-CoA:(acceptor) 2,3-oxidoreductase
   H+ + FAD + decanoyl-CoA => FADH2 + trans-dec-2-enoyl-CoA  (cytoplasm)
   Genes: KLMA_20263

10024. biotin-carboxyl-carrier-protein:carbon-dioxide ligase (ADP-forming)
   ATP + bicarbonate + holo-[carboxylase] => H+ + ADP + phosphate + carboxybiotin-carboxyl-carrier protein  (mitochondrion)
   Genes: KLMA_60469

10025. biotin-carboxyl-carrier-protein:carbon-dioxide ligase (ADP-forming)
   H+ + ADP + phosphate + carboxybiotin-carboxyl-carrier protein => ATP + bicarbonate + holo-[carboxylase]  (mitochondrion)
   Genes: KLMA_60469

10026. hydrogen-carbonate:L-glutamine amido-ligase (ADP-forming, carbamate-phosphorylating)
   H2O + 2 ATP + bicarbonate + L-glutamine => 2 H+ + 2 ADP + phosphate + carbamoyl phosphate + L-glutamate  (mitochondrion)
   Genes: KLMA_60286 and KLMA_80178

10027. 2 ATP[m]+bicarbonate[m]+ammonium[m]<=>2 ADP[m]+carbamoyl phosphate[m]+phosphate[m]
   2 H+ + 2 ADP + phosphate + carbamoyl phosphate => 2 ATP + ammonium + bicarbonate  (mitochondrion)
   Genes: KLMA_60286

10028. hydrogen-carbonate:L-glutamine amido-ligase (ADP-forming, carbamate-phosphorylating)
   H2O + 2 ATP + bicarbonate + L-glutamine => 2 H+ + 2 ADP + phosphate + carbamoyl phosphate + L-glutamate  (mitochondrion)
   Genes: KLMA_60037

10029. 2 ATP[m]+bicarbonate[m]+ammonium[m]<=>2 ADP[m]+carbamoyl phosphate[m]+phosphate[m]
   2 H+ + 2 ADP + phosphate + carbamoyl phosphate => 2 ATP + ammonium + bicarbonate  (mitochondrion)
   Genes: KLMA_80178

10030. 2 ATP[m]+bicarbonate[m]+ammonium[m]<=>2 ADP[m]+carbamoyl phosphate[m]+phosphate[m]
   2 ATP + ammonium + bicarbonate => 2 H+ + 2 ADP + phosphate + carbamoyl phosphate  (mitochondrion)
   Genes: KLMA_60286

10031. 2 ATP[m]+bicarbonate[m]+ammonium[m]<=>2 ADP[m]+carbamoyl phosphate[m]+phosphate[m]
   2 H+ + 2 ADP + phosphate + carbamoyl phosphate => 2 ATP + ammonium + bicarbonate  (mitochondrion)
   Genes: KLMA_60037

10032. 2 ATP[m]+bicarbonate[m]+ammonium[m]<=>2 ADP[m]+carbamoyl phosphate[m]+phosphate[m]
   2 ATP + ammonium + bicarbonate => 2 H+ + 2 ADP + phosphate + carbamoyl phosphate  (mitochondrion)
   Genes: KLMA_80178

10033. 2 ATP[m]+bicarbonate[m]+ammonium[m]<=>2 ADP[m]+carbamoyl phosphate[m]+phosphate[m]
   2 ATP + ammonium + bicarbonate => 2 H+ + 2 ADP + phosphate + carbamoyl phosphate  (mitochondrion)
   Genes: KLMA_60037

10034. threonylcarbamoyladenylate synthase in mitochondrion
   ATP + bicarbonate + L-threonine => H2O + diphosphate + TC-AMP  (mitochondrion)

10035. Palmitoyl-CoA hydrolase
   H2O + palmitoyl-CoA => H+ + CoA + palmitate  (mitochondrion)
   Genes: KLMA_60086

10036. 3alpha,7alpha,24-trihydroxy-5beta-cholestanoyl-CoA:NAD+ oxidoreductase
   NAD + 3alpha,7alpha,24-trihydroxy-5beta-cholestanoyl-CoA => H+ + NADH + 3alpha,7alpha-dihydroxy-5beta-24-oxocholestanoyl-CoA  (cytoplasm)
   Genes: KLMA_70426

10037. 3alpha,7alpha,24-trihydroxy-5beta-cholestanoyl-CoA:NAD+ oxidoreductase
   H+ + NADH + 3alpha,7alpha-dihydroxy-5beta-24-oxocholestanoyl-CoA => NAD + 3alpha,7alpha,24-trihydroxy-5beta-cholestanoyl-CoA  (cytoplasm)
   Genes: KLMA_70426

10038. 3alpha,7alpha,24-trihydroxy-5beta-cholestanoyl-CoA:NAD+ oxidoreductase
   NAD + 3alpha,7alpha,24-trihydroxy-5beta-cholestanoyl-CoA => H+ + NADH + 3alpha,7alpha-dihydroxy-5beta-24-oxocholestanoyl-CoA  (cytoplasm)
   Genes: KLMA_30357

10039. 3alpha,7alpha,24-trihydroxy-5beta-cholestanoyl-CoA:NAD+ oxidoreductase
   H+ + NADH + 3alpha,7alpha-dihydroxy-5beta-24-oxocholestanoyl-CoA => NAD + 3alpha,7alpha,24-trihydroxy-5beta-cholestanoyl-CoA  (cytoplasm)
   Genes: KLMA_30357

10040. 3alpha,7alpha,12alpha,24-tetrahydroxy-5beta-cholestanoyl-CoA:NAD+ oxidoreductase
   NAD + 3alpha,7alpha,12alpha,24-tetrahydroxy-5beta-cholestanoyl-CoA => H+ + NADH + 3alpha,7alpha,12alpha-trihydroxy-5beta-24-oxocholestanoyl-CoA  (cytoplasm)
   Genes: KLMA_70426

10041. 3alpha,7alpha,12alpha,24-tetrahydroxy-5beta-cholestanoyl-CoA:NAD+ oxidoreductase
   H+ + NADH + 3alpha,7alpha,12alpha-trihydroxy-5beta-24-oxocholestanoyl-CoA => NAD + 3alpha,7alpha,12alpha,24-tetrahydroxy-5beta-cholestanoyl-CoA  (cytoplasm)
   Genes: KLMA_70426

10042. Phosphatidylcholine 2-acylhydrolase
   1-acylglycerophosphocholine[endoplasmic reticulum] + fatty acid[endoplasmic reticulum] => H2O[endoplasmic reticulum] + phosphatidylcholine[endoplasmic reticulum]
   Genes: KLMA_10402

10043. Phosphatidylcholine 2-acylhydrolase
   H2O[endoplasmic reticulum] + phosphatidylcholine[endoplasmic reticulum] => 1-acylglycerophosphocholine[endoplasmic reticulum] + fatty acid[endoplasmic reticulum]
   Genes: KLMA_10402

10044. G00171[r]+H2O[r]<=>D-glucose[r]+G00010[r]
   H2O[endoplasmic reticulum] + G00171[endoplasmic reticulum] => D-glucose[endoplasmic reticulum] + G00010[endoplasmic reticulum]
   Genes: KLMA_20272

10045. G00171[r]+H2O[r]<=>D-glucose[r]+G00010[r]
   D-glucose[endoplasmic reticulum] + G00010[endoplasmic reticulum] => H2O[endoplasmic reticulum] + G00171[endoplasmic reticulum]
   Genes: KLMA_20272

10046. Parathion,reduced-flavoprotein:oxygen oxidoreductase
   H2O[endoplasmic reticulum] + oxidized flavoprotein[endoplasmic reticulum] + paraoxon[endoplasmic reticulum] + polysulphur[endoplasmic reticulum] => oxygen[endoplasmic reticulum] + reduced flavoprotein[endoplasmic reticulum] + parathion[endoplasmic reticulum]
   Genes: KLMA_10298

10047. substrate,reduced-flaboprotein:oxygen oxidoreductase (RH-hydroxylating or -epoxidizing)
   melatonin[endoplasmic reticulum] + oxygen[endoplasmic reticulum] + reduced flavoprotein[endoplasmic reticulum] => H2O[endoplasmic reticulum] + 6-hydroxymelatonin[endoplasmic reticulum] + oxidized flavoprotein[endoplasmic reticulum]
   Genes: KLMA_10298

10048. 1,2-Diacyl-sn-glycerol acylhydrolase
   1,2-diacyl-sn-glycerol[endoplasmic reticulum] + H2O[endoplasmic reticulum] => fatty acid[endoplasmic reticulum] + 2-acylglycerol[endoplasmic reticulum]
   Genes: KLMA_30505

10049. 2-acylglycerol[r]+acyl-CoA[r] => coenzyme A[r]+diglyceride[r]
   2-acylglycerol[endoplasmic reticulum] + acyl-CoA[endoplasmic reticulum] => diglyceride[endoplasmic reticulum] + coenzyme A[endoplasmic reticulum]
   Genes: KLMA_20208

10050. 1,2-Diacyl-sn-glycerol acylhydrolase
   1,2-diacyl-sn-glycerol[endoplasmic reticulum] + H2O[endoplasmic reticulum] => fatty acid[endoplasmic reticulum] + 2-acylglycerol[endoplasmic reticulum]
   Genes: KLMA_60413

10051. 1,2-Diacyl-sn-glycerol acylhydrolase
   1,2-diacyl-sn-glycerol[endoplasmic reticulum] + H2O[endoplasmic reticulum] => fatty acid[endoplasmic reticulum] + 2-acylglycerol[endoplasmic reticulum]
   Genes: KLMA_60415

10052. 1,2-Diacyl-sn-glycerol acylhydrolase
   1,2-diacyl-sn-glycerol[endoplasmic reticulum] + H2O[endoplasmic reticulum] => fatty acid[endoplasmic reticulum] + 2-acylglycerol[endoplasmic reticulum]
   Genes: KLMA_60426

10053. 1,2-Diacyl-sn-glycerol acylhydrolase
   1,2-diacyl-sn-glycerol[endoplasmic reticulum] + H2O[endoplasmic reticulum] => fatty acid[endoplasmic reticulum] + 2-acylglycerol[endoplasmic reticulum]
   Genes: KLMA_10741

10054. 1,2-Diacyl-sn-glycerol acylhydrolase
   1,2-diacyl-sn-glycerol[endoplasmic reticulum] + H2O[endoplasmic reticulum] => fatty acid[endoplasmic reticulum] + 2-acylglycerol[endoplasmic reticulum]
   Genes: KLMA_10124

10055. 1,2-Diacyl-sn-glycerol acylhydrolase
   1,2-diacyl-sn-glycerol[endoplasmic reticulum] + H2O[endoplasmic reticulum] => fatty acid[endoplasmic reticulum] + 2-acylglycerol[endoplasmic reticulum]
   Genes: KLMA_10508

10056. 1,2-Diacyl-sn-glycerol acylhydrolase
   1,2-diacyl-sn-glycerol[endoplasmic reticulum] + H2O[endoplasmic reticulum] => fatty acid[endoplasmic reticulum] + 2-acylglycerol[endoplasmic reticulum]
   Genes: KLMA_10402

10057. Parathion,reduced-flavoprotein:oxygen oxidoreductase
   oxygen[endoplasmic reticulum] + reduced flavoprotein[endoplasmic reticulum] + parathion[endoplasmic reticulum] => H2O[endoplasmic reticulum] + oxidized flavoprotein[endoplasmic reticulum] + paraoxon[endoplasmic reticulum] + polysulphur[endoplasmic reticulum]
   Genes: KLMA_10298

10058. (7E,9E,11Z,14Z)-(5S,6S)-5,6-Epoxyicosa-7,9,11,14-tetraenoate hydrolase
   H2O + leukotriene A4 => leukotriene B4  (cytoplasm)
   Genes: KLMA_80149

10059. (7E,9E,11Z,14Z)-(5S,6S)-5,6-Epoxyicosa-7,9,11,14-tetraenoate hydrolase
   leukotriene B4 => H2O + leukotriene A4  (cytoplasm)
   Genes: KLMA_80149

10060. (7E,9E,11Z,14Z)-(5S,6S)-5,6-Epoxyicosa-7,9,11,14-tetraenoate hydrolase
   H2O + leukotriene A4 => leukotriene B4  (mitochondrion)
   Genes: KLMA_80149

10061. (7E,9E,11Z,14Z)-(5S,6S)-5,6-Epoxyicosa-7,9,11,14-tetraenoate hydrolase
   leukotriene B4 => H2O + leukotriene A4  (mitochondrion)
   Genes: KLMA_80149

10062. 3-hydroxy-OPC8-CoA[c]<=>H2O[c]+trans-2-enoyl-OPC8-CoA[c]
   3-hydroxy-OPC8-CoA => H2O + trans-2-enoyl-OPC8-CoA  (cytoplasm)
   Genes: KLMA_70426

10063. 3-hydroxy-OPC8-CoA[c]<=>H2O[c]+trans-2-enoyl-OPC8-CoA[c]
   H2O + trans-2-enoyl-OPC8-CoA => 3-hydroxy-OPC8-CoA  (cytoplasm)
   Genes: KLMA_70426

10064. 3-hydroxy-OPC8-CoA[c]+NAD[c]<=>3-oxo-OPC8-CoA[c]+H+[c]+NADH[c]
   NAD + 3-hydroxy-OPC8-CoA => H+ + NADH + 3-oxo-OPC8-CoA  (cytoplasm)
   Genes: KLMA_70426

10065. 3-hydroxy-OPC8-CoA[c]+NAD[c]<=>3-oxo-OPC8-CoA[c]+H+[c]+NADH[c]
   H+ + NADH + 3-oxo-OPC8-CoA => NAD + 3-hydroxy-OPC8-CoA  (cytoplasm)
   Genes: KLMA_70426

10066. 3-hydroxy-OPC8-CoA[c]+NAD[c]<=>3-oxo-OPC8-CoA[c]+H+[c]+NADH[c]
   NAD + 3-hydroxy-OPC8-CoA => H+ + NADH + 3-oxo-OPC8-CoA  (cytoplasm)
   Genes: KLMA_30357

10067. 3-hydroxy-OPC8-CoA[c]+NAD[c]<=>3-oxo-OPC8-CoA[c]+H+[c]+NADH[c]
   H+ + NADH + 3-oxo-OPC8-CoA => NAD + 3-hydroxy-OPC8-CoA  (cytoplasm)
   Genes: KLMA_30357

10068. 3-hydroxy-OPC6-CoA[c]<=>H2O[c]+trans-2-enoyl-OPC6-CoA[c]
   3-hydroxy-OPC6-CoA => H2O + trans-2-enoyl-OPC6-CoA  (cytoplasm)
   Genes: KLMA_70426

10069. 3-hydroxy-OPC6-CoA[c]<=>H2O[c]+trans-2-enoyl-OPC6-CoA[c]
   H2O + trans-2-enoyl-OPC6-CoA => 3-hydroxy-OPC6-CoA  (cytoplasm)
   Genes: KLMA_70426

10070. 3-hydroxy-OPC6-CoA[c]+NAD[c]<=>3-oxo-OPC6-CoA[c]+H+[c]+NADH[c]
   NAD + 3-hydroxy-OPC6-CoA => H+ + NADH + 3-oxo-OPC6-CoA  (cytoplasm)
   Genes: KLMA_70426

10071. 3-hydroxy-OPC6-CoA[c]+NAD[c]<=>3-oxo-OPC6-CoA[c]+H+[c]+NADH[c]
   H+ + NADH + 3-oxo-OPC6-CoA => NAD + 3-hydroxy-OPC6-CoA  (cytoplasm)
   Genes: KLMA_70426

10072. 3-hydroxy-OPC6-CoA[c]+NAD[c]<=>3-oxo-OPC6-CoA[c]+H+[c]+NADH[c]
   NAD + 3-hydroxy-OPC6-CoA => H+ + NADH + 3-oxo-OPC6-CoA  (cytoplasm)
   Genes: KLMA_30357

10073. 3-hydroxy-OPC6-CoA[c]+NAD[c]<=>3-oxo-OPC6-CoA[c]+H+[c]+NADH[c]
   H+ + NADH + 3-oxo-OPC6-CoA => NAD + 3-hydroxy-OPC6-CoA  (cytoplasm)
   Genes: KLMA_30357

10074. 3-hydroxy-OPC4-CoA[c]<=>H2O[c]+trans-2-enoyl-OPC4-CoA[c]
   3-hydroxy-OPC4-CoA => H2O + trans-2-enoyl-OPC4-CoA  (cytoplasm)
   Genes: KLMA_70426

10075. 3-hydroxy-OPC4-CoA[c]<=>H2O[c]+trans-2-enoyl-OPC4-CoA[c]
   H2O + trans-2-enoyl-OPC4-CoA => 3-hydroxy-OPC4-CoA  (cytoplasm)
   Genes: KLMA_70426

10076. 3-hydroxy-OPC4-CoA[c]+NAD[c]<=>3-oxo-OPC4-CoA[c]+H+[c]+NADH[c]
   NAD + 3-hydroxy-OPC4-CoA => H+ + NADH + 3-oxo-OPC4-CoA  (cytoplasm)
   Genes: KLMA_70426

10077. 3-hydroxy-OPC4-CoA[c]+NAD[c]<=>3-oxo-OPC4-CoA[c]+H+[c]+NADH[c]
   H+ + NADH + 3-oxo-OPC4-CoA => NAD + 3-hydroxy-OPC4-CoA  (cytoplasm)
   Genes: KLMA_70426

10078. 3-hydroxy-OPC4-CoA[c]+NAD[c]<=>3-oxo-OPC4-CoA[c]+H+[c]+NADH[c]
   NAD + 3-hydroxy-OPC4-CoA => H+ + NADH + 3-oxo-OPC4-CoA  (cytoplasm)
   Genes: KLMA_30357

10079. 3-hydroxy-OPC4-CoA[c]+NAD[c]<=>3-oxo-OPC4-CoA[c]+H+[c]+NADH[c]
   H+ + NADH + 3-oxo-OPC4-CoA => NAD + 3-hydroxy-OPC4-CoA  (cytoplasm)
   Genes: KLMA_30357

10080. (6Z,9Z,12Z,15Z,18Z,21Z)-tetracosahexaenoyl-CoA[m]+FAD[m]<=>(2E,6Z,9Z,12Z,15Z,18Z,21Z)-tetracosahepta-2,6,9,12,15,18,21-enoyl-CoA[m]+FADH2[m]
   H+ + FAD + (6Z,9Z,12Z,15Z,18Z,21Z)-tetracosahexaenoyl-CoA => FADH2 + (2E,6Z,9Z,12Z,15Z,18Z,21Z)-tetracosahepta-2,6,9,12,15,18,21-enoyl-CoA  (mitochondrion)
   Genes: KLMA_20263

10081. (6Z,9Z,12Z,15Z,18Z,21Z)-tetracosahexaenoyl-CoA[m]+FAD[m]<=>(2E,6Z,9Z,12Z,15Z,18Z,21Z)-tetracosahepta-2,6,9,12,15,18,21-enoyl-CoA[m]+FADH2[m]
   FADH2 + (2E,6Z,9Z,12Z,15Z,18Z,21Z)-tetracosahepta-2,6,9,12,15,18,21-enoyl-CoA => H+ + FAD + (6Z,9Z,12Z,15Z,18Z,21Z)-tetracosahexaenoyl-CoA  (mitochondrion)
   Genes: KLMA_20263

10082. (6Z,9Z,12Z,15Z,18Z)-tetracosapentaenoyl-CoA[m]+FAD[m]<=>(2E,6Z,9Z,12Z,15Z,18Z)-tetracosahexa-2,6,9,12,15,18-enoyl-CoA[m]+FADH2[m]
   H+ + FAD + (6Z,9Z,12Z,15Z,18Z)-tetracosapentaenoyl-CoA => FADH2 + (2E,6Z,9Z,12Z,15Z,18Z)-tetracosahexa-2,6,9,12,15,18-enoyl-CoA  (mitochondrion)
   Genes: KLMA_20263

10083. (6Z,9Z,12Z,15Z,18Z)-tetracosapentaenoyl-CoA[m]+FAD[m]<=>(2E,6Z,9Z,12Z,15Z,18Z)-tetracosahexa-2,6,9,12,15,18-enoyl-CoA[m]+FADH2[m]
   FADH2 + (2E,6Z,9Z,12Z,15Z,18Z)-tetracosahexa-2,6,9,12,15,18-enoyl-CoA => H+ + FAD + (6Z,9Z,12Z,15Z,18Z)-tetracosapentaenoyl-CoA  (mitochondrion)
   Genes: KLMA_20263

10084. Icosanoyl-CoA hydrolase
   H2O + eicosanoyl-CoA => H+ + CoA + icosanoic acid  (mitochondrion)
   Genes: KLMA_60086

10085. Icosanoyl-CoA hydrolase
   H+ + CoA + icosanoic acid => H2O + eicosanoyl-CoA  (mitochondrion)
   Genes: KLMA_60086

10086. (9Z,12Z,15Z)-octadecatrienoyl-CoA[m]+H2O[m]<=>(9Z,12Z,15Z)-octadecatrienoic acid[m]+coenzyme A[m]
   H2O + (9Z,12Z,15Z)-octadecatrienoyl-CoA => H+ + CoA + (9Z,12Z,15Z)-octadecatrienoic acid  (mitochondrion)
   Genes: KLMA_60086

10087. (9Z,12Z,15Z)-octadecatrienoyl-CoA[m]+H2O[m]<=>(9Z,12Z,15Z)-octadecatrienoic acid[m]+coenzyme A[m]
   H+ + CoA + (9Z,12Z,15Z)-octadecatrienoic acid => H2O + (9Z,12Z,15Z)-octadecatrienoyl-CoA  (mitochondrion)
   Genes: KLMA_60086

10088. (5Z,8Z,11Z,14Z,17Z)-icosapentaenoyl-CoA[m]+H2O[m]<=>(5Z,8Z,11Z,14Z,17Z)-icosapentaenoic acid[m]+coenzyme A[m]
   H2O + (5Z,8Z,11Z,14Z,17Z)-icosapentaenoyl-CoA => H+ + CoA + (5Z,8Z,11Z,14Z,17Z)-icosapentaenoic acid  (mitochondrion)
   Genes: KLMA_60086

10089. (5Z,8Z,11Z,14Z,17Z)-icosapentaenoyl-CoA[m]+H2O[m]<=>(5Z,8Z,11Z,14Z,17Z)-icosapentaenoic acid[m]+coenzyme A[m]
   H+ + CoA + (5Z,8Z,11Z,14Z,17Z)-icosapentaenoic acid => H2O + (5Z,8Z,11Z,14Z,17Z)-icosapentaenoyl-CoA  (mitochondrion)
   Genes: KLMA_60086

10090. (4Z,7Z,10Z,13Z,16Z,19Z)-docosahexaenoyl-CoA[m]+H2O[m]<=>(4Z,7Z,10Z,13Z,16Z,19Z)-docosahexaenoic acid[m]+coenzyme A[m]
   H2O + (4Z,7Z,10Z,13Z,16Z,19Z)-docosahexaenoyl-CoA => H+ + CoA + (4Z,7Z,10Z,13Z,16Z,19Z)-docosahexaenoic acid  (mitochondrion)
   Genes: KLMA_60086

10091. (4Z,7Z,10Z,13Z,16Z,19Z)-docosahexaenoyl-CoA[m]+H2O[m]<=>(4Z,7Z,10Z,13Z,16Z,19Z)-docosahexaenoic acid[m]+coenzyme A[m]
   H+ + CoA + (4Z,7Z,10Z,13Z,16Z,19Z)-docosahexaenoic acid => H2O + (4Z,7Z,10Z,13Z,16Z,19Z)-docosahexaenoyl-CoA  (mitochondrion)
   Genes: KLMA_60086

10092. gamma-linolenoyl-CoA[m]+H2O[m]<=>(6Z,9Z,12Z)-octadecatrienoic acid[m]+coenzyme A[m]
   H2O + gamma-linolenoyl-CoA => H+ + CoA + (6Z,9Z,12Z)-octadecatrienoic acid  (mitochondrion)
   Genes: KLMA_60086

10093. gamma-linolenoyl-CoA[m]+H2O[m]<=>(6Z,9Z,12Z)-octadecatrienoic acid[m]+coenzyme A[m]
   H+ + CoA + (6Z,9Z,12Z)-octadecatrienoic acid => H2O + gamma-linolenoyl-CoA  (mitochondrion)
   Genes: KLMA_60086

10094. 8,11,14-eicosatrienoyl-CoA[m]+H2O[m]<=>(8Z,11Z,14Z)-icosatrienoic acid[m]+coenzyme A[m]
   H2O + 8,11,14-eicosatrienoyl-CoA => H+ + CoA + (8Z,11Z,14Z)-icosatrienoic acid  (mitochondrion)
   Genes: KLMA_60086

10095. 8,11,14-eicosatrienoyl-CoA[m]+H2O[m]<=>(8Z,11Z,14Z)-icosatrienoic acid[m]+coenzyme A[m]
   H+ + CoA + (8Z,11Z,14Z)-icosatrienoic acid => H2O + 8,11,14-eicosatrienoyl-CoA  (mitochondrion)
   Genes: KLMA_60086

10096. arachidonyl-CoA[m]+H2O[m]<=>arachidonate[m]+coenzyme A[m]
   H2O + arachidonyl-CoA => H+ + CoA + arachidonate  (mitochondrion)
   Genes: KLMA_60086

10097. arachidonyl-CoA[m]+H2O[m]<=>arachidonate[m]+coenzyme A[m]
   H+ + CoA + arachidonate => H2O + arachidonyl-CoA  (mitochondrion)
   Genes: KLMA_60086

10098. (S)-ureidoglycolate amidohydrolase (decarboxylating)
   2 H+ + H2O + (-)-ureidoglycolate => CO2 + 2 ammonium + glyoxylate  (cytoplasm)
   Genes: KLMA_10818

10099. Allantoate amidinohydrolase
   H2O + allantoate => (-)-ureidoglycolate + urea  (cytoplasm)
   Genes: KLMA_40512

10100. Allantoin amidohydrolase
   H2O + allantoin => H+ + allantoate  (cytoplasm)
   Genes: KLMA_10192

10101. Allantoin amidohydrolase
   H+ + allantoate => H2O + allantoin  (cytoplasm)
   Genes: KLMA_10192

10102. D-Glycerate:NAD+ 2-oxidoreductase
   NAD + D-glycerate => H+ + NADH + hydroxypyruvate  (mitochondrion)
   Genes: KLMA_10097

10103. D-Glycerate:NAD+ 2-oxidoreductase
   H+ + NADH + hydroxypyruvate => NAD + D-glycerate  (mitochondrion)
   Genes: KLMA_10097

10104. 2-methylpropanoyl-CoA:(acceptor) 2,3-oxidoreductase
   NAD + 2-methylpropanoyl-CoA => H+ + NADH + 2-methylprop-2-enoyl-CoA  (cytoplasm)
   Genes: KLMA_60029

10105. 2-methylpropanoyl-CoA:(acceptor) 2,3-oxidoreductase
   H+ + NADH + 2-methylprop-2-enoyl-CoA => NAD + 2-methylpropanoyl-CoA  (cytoplasm)
   Genes: KLMA_60029

10106. (S)-3-Hydroxyisobutyryl-CoA hydro-lyase
   H2O + 2-methylprop-2-enoyl-CoA => (S)-3-hydroxyisobutyryl-CoA  (cytoplasm)
   Genes: KLMA_70426

10107. (S)-3-Hydroxyisobutyryl-CoA hydro-lyase
   (S)-3-hydroxyisobutyryl-CoA => H2O + 2-methylprop-2-enoyl-CoA  (cytoplasm)
   Genes: KLMA_70426

10108. (S)-2-methylbutanoyl-CoA:acceptor 2,3-oxidoreductase
   NAD + (S)-2-methylbutanoyl-CoA => H+ + NADH + 2-methylbut-2-enoyl-CoA  (cytoplasm)
   Genes: KLMA_60029

10109. (S)-2-methylbutanoyl-CoA:acceptor 2,3-oxidoreductase
   H+ + NADH + 2-methylbut-2-enoyl-CoA => NAD + (S)-2-methylbutanoyl-CoA  (cytoplasm)
   Genes: KLMA_60029

10110. (2S,3S)-3-Hydroxy-2-methylbutanoyl-CoA hydro-liase
   H2O + 2-methylbut-2-enoyl-CoA => (2S,3S)-3-hydroxy-2-methylbutanoyl-CoA  (cytoplasm)
   Genes: KLMA_70426

10111. (2S,3S)-3-hydroxy-2-methylbutanoyl-CoA:NAD+ oxidoreductase
   NAD + (2S,3S)-3-hydroxy-2-methylbutanoyl-CoA => H+ + NADH + 2-methylacetoacetyl-CoA  (cytoplasm)
   Genes: KLMA_70426

10112. (2S,3S)-3-hydroxy-2-methylbutanoyl-CoA:NAD+ oxidoreductase
   H+ + NADH + 2-methylacetoacetyl-CoA => NAD + (2S,3S)-3-hydroxy-2-methylbutanoyl-CoA  (cytoplasm)
   Genes: KLMA_70426

10113. (2S,3S)-3-hydroxy-2-methylbutanoyl-CoA:NAD+ oxidoreductase
   NAD + (2S,3S)-3-hydroxy-2-methylbutanoyl-CoA => H+ + NADH + 2-methylacetoacetyl-CoA  (cytoplasm)
   Genes: KLMA_30357

10114. (2S,3S)-3-hydroxy-2-methylbutanoyl-CoA:NAD+ oxidoreductase
   H+ + NADH + 2-methylacetoacetyl-CoA => NAD + (2S,3S)-3-hydroxy-2-methylbutanoyl-CoA  (cytoplasm)
   Genes: KLMA_30357

10115. (2S,3S)-3-Hydroxy-2-methylbutanoyl-CoA hydro-liase
   (2S,3S)-3-hydroxy-2-methylbutanoyl-CoA => H2O + 2-methylbut-2-enoyl-CoA  (cytoplasm)
   Genes: KLMA_70426

10116. 3-Methylbutanoyl-CoA:(acceptor) 2,3-oxidoreductase
   H+ + FAD + 3-methylbutanoyl-CoA => FADH2 + 3-methylcrotonyl-CoA  (cytoplasm)
   Genes: KLMA_60029

10117. 3-Methylbutanoyl-CoA:(acceptor) 2,3-oxidoreductase
   FADH2 + 3-methylcrotonyl-CoA => H+ + FAD + 3-methylbutanoyl-CoA  (cytoplasm)
   Genes: KLMA_60029

10118. 3-Hydroxyisopentyl-CoA hydro-lyase
   H2O + 3-methylcrotonyl-CoA => 3-hydroxyisovaleryl-CoA  (cytoplasm)
   Genes: KLMA_70426

10119. 3-Hydroxyisopentyl-CoA hydro-lyase
   3-hydroxyisovaleryl-CoA => H2O + 3-methylcrotonyl-CoA  (cytoplasm)
   Genes: KLMA_70426

10120. 3-Hydroxy-2-methylpropanoate:NAD+ oxidoreductase
   NAD + (S)-3-hydroxyisobutyrate => H+ + NADH + (S)-methylmalonate semialdehyde  (cytoplasm)
   Genes: KLMA_70426

10121. 3-Hydroxy-2-methylpropanoate:NAD+ oxidoreductase
   H+ + NADH + (S)-methylmalonate semialdehyde => NAD + (S)-3-hydroxyisobutyrate  (cytoplasm)
   Genes: KLMA_70426

10122. 3-Hydroxy-2-methylpropanoate:NAD+ oxidoreductase
   NAD + (S)-3-hydroxyisobutyrate => H+ + NADH + (S)-methylmalonate semialdehyde  (cytoplasm)
   Genes: KLMA_30357

10123. 3-Hydroxy-2-methylpropanoate:NAD+ oxidoreductase
   H+ + NADH + (S)-methylmalonate semialdehyde => NAD + (S)-3-hydroxyisobutyrate  (cytoplasm)
   Genes: KLMA_30357

10124. L-erythro-4-Hydroxyglutamate:NAD+ oxidoreductase
   H2O + NAD + L-4-hydroxyglutamic semialdehyde => H+ + NADH + erythro-4-hydroxy-L-glutamic acid  (cytoplasm)
   Genes: KLMA_50513

10125. L-erythro-4-Hydroxyglutamate:NAD+ oxidoreductase
   H+ + NADH + erythro-4-hydroxy-L-glutamic acid => H2O + NAD + L-4-hydroxyglutamic semialdehyde  (cytoplasm)
   Genes: KLMA_50513

10126. 3-Methylimidazole acetaldehyde:NAD+ oxidoreductase
   H2O + NAD + methylimidazole acetaldehyde => H+ + NADH + methylimidazoleacetic acid  (cytoplasm)
   Genes: KLMA_20673

10127. 3-Methylimidazole acetaldehyde:NAD+ oxidoreductase
   H+ + NADH + methylimidazoleacetic acid => H2O + NAD + methylimidazole acetaldehyde  (cytoplasm)
   Genes: KLMA_20673

10128. 3-Methylimidazole acetaldehyde:NAD+ oxidoreductase
   H2O + NAD + methylimidazole acetaldehyde => H+ + NADH + methylimidazoleacetic acid  (cytoplasm)
   Genes: KLMA_50012

10129. 3-Methylimidazole acetaldehyde:NAD+ oxidoreductase
   H+ + NADH + methylimidazoleacetic acid => H2O + NAD + methylimidazole acetaldehyde  (cytoplasm)
   Genes: KLMA_50012

10130. 3-Methylimidazole acetaldehyde:NAD+ oxidoreductase
   H2O + NAD + methylimidazole acetaldehyde => H+ + NADH + methylimidazoleacetic acid  (cytoplasm)
   Genes: KLMA_40404

10131. 3-Methylimidazole acetaldehyde:NAD+ oxidoreductase
   H+ + NADH + methylimidazoleacetic acid => H2O + NAD + methylimidazole acetaldehyde  (cytoplasm)
   Genes: KLMA_40404

10132. 3-Methylimidazole acetaldehyde:NAD+ oxidoreductase
   H2O + NAD + methylimidazole acetaldehyde => H+ + NADH + methylimidazoleacetic acid  (cytoplasm)
   Genes: KLMA_10742

10133. 3-Methylimidazole acetaldehyde:NAD+ oxidoreductase
   H+ + NADH + methylimidazoleacetic acid => H2O + NAD + methylimidazole acetaldehyde  (cytoplasm)
   Genes: KLMA_10742

10134. 3-Methylimidazole acetaldehyde:NAD+ oxidoreductase
   H2O + NAD + methylimidazole acetaldehyde => H+ + NADH + methylimidazoleacetic acid  (cytoplasm)
   Genes: KLMA_20672

10135. 3-Methylimidazole acetaldehyde:NAD+ oxidoreductase
   H+ + NADH + methylimidazoleacetic acid => H2O + NAD + methylimidazole acetaldehyde  (cytoplasm)
   Genes: KLMA_20672

10136. ATP:shikimate 3-phosphotransferase
   ATP + shikimate => H+ + ADP + 3-phosphoshikimic acid  (cytoplasm)
   Genes: KLMA_40161

10137. 3-hydroxypropanoate[m]+coenzyme A[m]<=>3-hydroxypropionyl-CoA[m]+H2O[m]
   CoA + 3-hydroxypropanoate => H2O + 3-hydroxypropionyl-CoA  (mitochondrion)
   Genes: KLMA_40110

10138. 3-hydroxypropanoate[m]+coenzyme A[m]<=>3-hydroxypropionyl-CoA[m]+H2O[m]
   H2O + 3-hydroxypropionyl-CoA => CoA + 3-hydroxypropanoate  (mitochondrion)
   Genes: KLMA_40110

10139. G10614[m]+G10842[m]<=>G10620[m]+G10843[m]
   G10614 + G10842 => G10620 + G10843  (mitochondrion)
   Genes: KLMA_80062

10140. G10614[m]+G10842[m]<=>G10620[m]+G10843[m]
   G10620 + G10843 => G10614 + G10842  (mitochondrion)
   Genes: KLMA_80062

10141. G10614[m]+G10843[m]<=>G10620[m]+G11055[m]
   G10614 + G10843 => G10620 + G11055  (mitochondrion)
   Genes: KLMA_80062

10142. G10614[m]+G10843[m]<=>G10620[m]+G11055[m]
   G10620 + G11055 => G10614 + G10843  (mitochondrion)
   Genes: KLMA_80062

10143. G10614[r]+mannan[r]<=>G10620[r]+G10737[r]
   G10614[endoplasmic reticulum] + mannan[endoplasmic reticulum] => G10620[endoplasmic reticulum] + G10737[endoplasmic reticulum]
   Genes: KLMA_10739

10144. G10614[r]+mannan[r]<=>G10620[r]+G10737[r]
   G10620[endoplasmic reticulum] + G10737[endoplasmic reticulum] => G10614[endoplasmic reticulum] + mannan[endoplasmic reticulum]
   Genes: KLMA_10739

10145. G10614[r]+mannan[r]<=>G10620[r]+G10737[r]
   G10614[endoplasmic reticulum] + mannan[endoplasmic reticulum] => G10620[endoplasmic reticulum] + G10737[endoplasmic reticulum]
   Genes: KLMA_10350

10146. G10614[r]+mannan[r]<=>G10620[r]+G10737[r]
   G10620[endoplasmic reticulum] + G10737[endoplasmic reticulum] => G10614[endoplasmic reticulum] + mannan[endoplasmic reticulum]
   Genes: KLMA_10350

10147. G10614[r]+G10737[r]<=>G10620[r]+G10842[r]
   G10614[endoplasmic reticulum] + G10737[endoplasmic reticulum] => G10620[endoplasmic reticulum] + G10842[endoplasmic reticulum]
   Genes: KLMA_10739

10148. G10614[r]+G10737[r]<=>G10620[r]+G10842[r]
   G10620[endoplasmic reticulum] + G10842[endoplasmic reticulum] => G10614[endoplasmic reticulum] + G10737[endoplasmic reticulum]
   Genes: KLMA_10739

10149. G10614[r]+G10737[r]<=>G10620[r]+G10842[r]
   G10614[endoplasmic reticulum] + G10737[endoplasmic reticulum] => G10620[endoplasmic reticulum] + G10842[endoplasmic reticulum]
   Genes: KLMA_10350

10150. G10614[r]+G10737[r]<=>G10620[r]+G10842[r]
   G10620[endoplasmic reticulum] + G10842[endoplasmic reticulum] => G10614[endoplasmic reticulum] + G10737[endoplasmic reticulum]
   Genes: KLMA_10350

10151. 1-phosphatidyl-1D-myo-inositol[r]+G10610[r]<=>G00143[r]+G10619[r]
   1-phosphatidyl-1D-myo-inositol[endoplasmic reticulum] + G10610[endoplasmic reticulum] => G00143[endoplasmic reticulum] + G10619[endoplasmic reticulum]
   Genes: KLMA_10762

10152. 1-phosphatidyl-1D-myo-inositol[r]+G10610[r]<=>G00143[r]+G10619[r]
   G00143[endoplasmic reticulum] + G10619[endoplasmic reticulum] => 1-phosphatidyl-1D-myo-inositol[endoplasmic reticulum] + G10610[endoplasmic reticulum]
   Genes: KLMA_10762

10153. 1-phosphatidyl-1D-myo-inositol[r]+G10610[r]<=>G00143[r]+G10619[r]
   1-phosphatidyl-1D-myo-inositol[endoplasmic reticulum] + G10610[endoplasmic reticulum] => G00143[endoplasmic reticulum] + G10619[endoplasmic reticulum]
   Genes: KLMA_30461

10154. 1-phosphatidyl-1D-myo-inositol[r]+G10610[r]<=>G00143[r]+G10619[r]
   G00143[endoplasmic reticulum] + G10619[endoplasmic reticulum] => 1-phosphatidyl-1D-myo-inositol[endoplasmic reticulum] + G10610[endoplasmic reticulum]
   Genes: KLMA_30461

10155. 3-hydroxyglutaryl-[acp] methyl ester[c]<=>enoylglutaryl-[acp] methyl ester[c]+H2O[c]
   3-hydroxyglutaryl-[acp] methyl ester => H2O + enoylglutaryl-[acp] methyl ester  (cytoplasm)
   Genes: KLMA_40526

10156. 3-hydroxyglutaryl-[acp] methyl ester[c]<=>enoylglutaryl-[acp] methyl ester[c]+H2O[c]
   H2O + enoylglutaryl-[acp] methyl ester => 3-hydroxyglutaryl-[acp] methyl ester  (cytoplasm)
   Genes: KLMA_40526

10157. 3-hydroxypimeloyl-[acp] methyl ester[c]<=>enoylpimeloyl-[acp] methyl ester[c]+H2O[c]
   3-hydroxypimeloyl-[acp] methyl ester => H2O + enoylpimeloyl-[acp] methyl ester  (cytoplasm)
   Genes: KLMA_40526

10158. 3-hydroxypimeloyl-[acp] methyl ester[c]<=>enoylpimeloyl-[acp] methyl ester[c]+H2O[c]
   H2O + enoylpimeloyl-[acp] methyl ester => 3-hydroxypimeloyl-[acp] methyl ester  (cytoplasm)
   Genes: KLMA_40526

10159. apoprotein[c]+lipoyl-AMP[c]<=>AMP[c]+protein N6-(lipoyl)lysine[c]
   apoprotein + lipoyl-AMP => H+ + AMP + protein N6-(lipoyl)lysine  (cytoplasm)
   Genes: KLMA_50095

10160. apoprotein[c]+lipoyl-AMP[c]<=>AMP[c]+protein N6-(lipoyl)lysine[c]
   H+ + AMP + protein N6-(lipoyl)lysine => apoprotein + lipoyl-AMP  (cytoplasm)
   Genes: KLMA_50095

10161. retinol:NAD+ oxidoreductase
   NAD + retinol => H+ + NADH + retinal  (cytoplasm)
   Genes: KLMA_40102

10162. retinol:NAD+ oxidoreductase
   H+ + NADH + retinal => NAD + retinol  (cytoplasm)
   Genes: KLMA_40102

10163. retinol:NAD+ oxidoreductase
   NAD + retinol => H+ + NADH + retinal  (cytoplasm)
   Genes: KLMA_40220

10164. retinol:NAD+ oxidoreductase
   H+ + NADH + retinal => NAD + retinol  (cytoplasm)
   Genes: KLMA_40220

10165. retinol:NAD+ oxidoreductase
   NAD + retinol => H+ + NADH + retinal  (cytoplasm)
   Genes: KLMA_80306

10166. retinol:NAD+ oxidoreductase
   H+ + NADH + retinal => NAD + retinol  (cytoplasm)
   Genes: KLMA_80306

10167. retinol:NAD+ oxidoreductase
   NAD + retinol => H+ + NADH + retinal  (cytoplasm)
   Genes: KLMA_20158

10168. retinol:NAD+ oxidoreductase
   H+ + NADH + retinal => NAD + retinol  (cytoplasm)
   Genes: KLMA_20158

10169. retinol:NAD+ oxidoreductase
   NAD + retinol => H+ + NADH + retinal  (cytoplasm)
   Genes: KLMA_20005

10170. retinol:NAD+ oxidoreductase
   H+ + NADH + retinal => NAD + retinol  (cytoplasm)
   Genes: KLMA_20005

10171. retinol:NAD+ oxidoreductase
   NAD + retinol => H+ + NADH + retinal  (cytoplasm)
   Genes: KLMA_50315

10172. retinol:NAD+ oxidoreductase
   H+ + NADH + retinal => NAD + retinol  (cytoplasm)
   Genes: KLMA_50315

10173. retinol:NAD+ oxidoreductase
   NAD + retinol => H+ + NADH + retinal  (cytoplasm)
   Genes: KLMA_40624

10174. retinol:NAD+ oxidoreductase
   H+ + NADH + retinal => NAD + retinol  (cytoplasm)
   Genes: KLMA_40624

10175. H+[m]+menaquinone[m]+NADH[m]<=>menaquinol[m]+NAD[m]
   H+ + NADH + menaquinone => NAD + menaquinol  (mitochondrion)
   Genes: KLMA_10429

10176. H+[m]+menaquinone[m]+NADH[m]<=>menaquinol[m]+NAD[m]
   NAD + menaquinol => H+ + NADH + menaquinone  (mitochondrion)
   Genes: KLMA_10429

10177. H+[m]+menaquinone[m]+NADH[m]<=>menaquinol[m]+NAD[m]
   H+ + NADH + menaquinone => NAD + menaquinol  (mitochondrion)
   Genes: KLMA_10695

10178. H+[m]+menaquinone[m]+NADH[m]<=>menaquinol[m]+NAD[m]
   NAD + menaquinol => H+ + NADH + menaquinone  (mitochondrion)
   Genes: KLMA_10695

10179. H+[m]+menaquinone[m]+NADH[m]<=>menaquinol[m]+NAD[m]
   H+ + NADH + menaquinone => NAD + menaquinol  (mitochondrion)
   Genes: KLMA_10279

10180. H+[m]+menaquinone[m]+NADH[m]<=>menaquinol[m]+NAD[m]
   NAD + menaquinol => H+ + NADH + menaquinone  (mitochondrion)
   Genes: KLMA_10279

10181. H+[m]+NADH[m]+phylloquinone[m]<=>NAD[m]+phylloquinol[m]
   H+ + NADH + phylloquinone => NAD + phylloquinol  (mitochondrion)
   Genes: KLMA_10429

10182. H+[m]+NADH[m]+phylloquinone[m]<=>NAD[m]+phylloquinol[m]
   NAD + phylloquinol => H+ + NADH + phylloquinone  (mitochondrion)
   Genes: KLMA_10429

10183. H+[m]+NADH[m]+phylloquinone[m]<=>NAD[m]+phylloquinol[m]
   H+ + NADH + phylloquinone => NAD + phylloquinol  (mitochondrion)
   Genes: KLMA_10695

10184. H+[m]+NADH[m]+phylloquinone[m]<=>NAD[m]+phylloquinol[m]
   NAD + phylloquinol => H+ + NADH + phylloquinone  (mitochondrion)
   Genes: KLMA_10695

10185. H+[m]+NADH[m]+phylloquinone[m]<=>NAD[m]+phylloquinol[m]
   H+ + NADH + phylloquinone => NAD + phylloquinol  (mitochondrion)
   Genes: KLMA_10279

10186. H+[m]+NADH[m]+phylloquinone[m]<=>NAD[m]+phylloquinol[m]
   NAD + phylloquinol => H+ + NADH + phylloquinone  (mitochondrion)
   Genes: KLMA_10279

10187. delta2-isopentenyl-diphosphate:tRNA isopentenyltransferase
   diphosphate + tRNA containing 6-isopentenyladenosine => prenyl diphosphate + tRNA  (mitochondrion)
   Genes: KLMA_40426

10188. delta2-isopentenyl-diphosphate:tRNA isopentenyltransferase
   prenyl diphosphate + tRNA => diphosphate + tRNA containing 6-isopentenyladenosine  (mitochondrion)
   Genes: KLMA_40426

10189. cis-2-methyl-5-isopropylhexa-2,5-dienoyl-CoA[c]+H2O[c]<=>3-hydroxy-2,6-dimethyl-5-methylene-heptanoyl-CoA[c]
   H2O + cis-2-methyl-5-isopropylhexa-2,5-dienoyl-CoA => 3-hydroxy-2,6-dimethyl-5-methylene-heptanoyl-CoA  (cytoplasm)
   Genes: KLMA_70426

10190. cis-2-methyl-5-isopropylhexa-2,5-dienoyl-CoA[c]+H2O[c]<=>3-hydroxy-2,6-dimethyl-5-methylene-heptanoyl-CoA[c]
   3-hydroxy-2,6-dimethyl-5-methylene-heptanoyl-CoA => H2O + cis-2-methyl-5-isopropylhexa-2,5-dienoyl-CoA  (cytoplasm)
   Genes: KLMA_70426

10191. H2O[c]+trans-2-methyl-5-isopropylhexa-2,5-dienoyl-CoA[c]<=>3-hydroxy-2,6-dimethyl-5-methylene-heptanoyl-CoA[c]
   3-hydroxy-2,6-dimethyl-5-methylene-heptanoyl-CoA => H2O + trans-2-methyl-5-isopropylhexa-2,5-dienoyl-CoA  (cytoplasm)
   Genes: KLMA_70426

10192. H2O[c]+trans-2-methyl-5-isopropylhexa-2,5-dienoyl-CoA[c]<=>3-hydroxy-2,6-dimethyl-5-methylene-heptanoyl-CoA[c]
   H2O + trans-2-methyl-5-isopropylhexa-2,5-dienoyl-CoA => 3-hydroxy-2,6-dimethyl-5-methylene-heptanoyl-CoA  (cytoplasm)
   Genes: KLMA_70426

10193. 3-hydroxy-5-methylhex-4-enoyl-CoA hydro-lyase
   H2O + (2E)-5-methylhexa-2,4-dienoyl-CoA => 3-hydroxy-5-methylhex-4-enoyl-CoA  (cytoplasm)
   Genes: KLMA_70426

10194. 3-hydroxy-5-methylhex-4-enoyl-CoA hydro-lyase
   3-hydroxy-5-methylhex-4-enoyl-CoA => H2O + (2E)-5-methylhexa-2,4-dienoyl-CoA  (cytoplasm)
   Genes: KLMA_70426

10195. 3-hydroxy-5-methylhex-4-enoyl-CoA:NAD+ oxidoreductase
   NAD + 3-hydroxy-5-methylhex-4-enoyl-CoA => H+ + NADH + 5-methyl-3-oxo-4-hexenoyl-CoA  (cytoplasm)
   Genes: KLMA_70426

10196. 3-hydroxy-5-methylhex-4-enoyl-CoA:NAD+ oxidoreductase
   H+ + NADH + 5-methyl-3-oxo-4-hexenoyl-CoA => NAD + 3-hydroxy-5-methylhex-4-enoyl-CoA  (cytoplasm)
   Genes: KLMA_70426

10197. 3-hydroxy-5-methylhex-4-enoyl-CoA:NAD+ oxidoreductase
   NAD + 3-hydroxy-5-methylhex-4-enoyl-CoA => H+ + NADH + 5-methyl-3-oxo-4-hexenoyl-CoA  (cytoplasm)
   Genes: KLMA_30357

10198. 3-hydroxy-5-methylhex-4-enoyl-CoA:NAD+ oxidoreductase
   H+ + NADH + 5-methyl-3-oxo-4-hexenoyl-CoA => NAD + 3-hydroxy-5-methylhex-4-enoyl-CoA  (cytoplasm)
   Genes: KLMA_30357

10199. Acylamide aminohydrolase
   H+ + H2O + benzamide => ammonium + benzoate  (cytoplasm)
   Genes: KLMA_50328

10200. Acylamide aminohydrolase
   ammonium + benzoate => H+ + H2O + benzamide  (cytoplasm)
   Genes: KLMA_50328

10201. Acylamide aminohydrolase
   H+ + H2O + benzamide => ammonium + benzoate  (cytoplasm)
   Genes: KLMA_20827

10202. Acylamide aminohydrolase
   ammonium + benzoate => H+ + H2O + benzamide  (cytoplasm)
   Genes: KLMA_20827

10203. Acylamide aminohydrolase
   H+ + H2O + benzamide => ammonium + benzoate  (cytoplasm)
   Genes: KLMA_20834

10204. Acylamide aminohydrolase
   ammonium + benzoate => H+ + H2O + benzamide  (cytoplasm)
   Genes: KLMA_20834

10205. Acylamide aminohydrolase
   H+ + H2O + benzamide => ammonium + benzoate  (cytoplasm)
   Genes: KLMA_80318

10206. Acylamide aminohydrolase
   ammonium + benzoate => H+ + H2O + benzamide  (cytoplasm)
   Genes: KLMA_80318

10207. 4-fluoromuconolactone lactonohydrolase
   H2O + 4-fluoromuconolactone => 2-maleylacetate + hydrofluoric acid  (cytoplasm)
   Genes: KLMA_20377

10208. 4-fluoromuconolactone lactonohydrolase
   2-maleylacetate + hydrofluoric acid => H2O + 4-fluoromuconolactone  (cytoplasm)
   Genes: KLMA_20377

10209. 5-fluoromuconolactone lactonohydrolase
   2-maleylacetate + hydrofluoric acid => H2O + 5-fluoromuconolactone  (cytoplasm)
   Genes: KLMA_20377

10210. 5-fluoromuconolactone lactonohydrolase
   H2O + 5-fluoromuconolactone => 2-maleylacetate + hydrofluoric acid  (cytoplasm)
   Genes: KLMA_20377

10211. 4-Carboxymethylenebut-2-en-4-olide lactonohydrolase
   2-maleylacetate => H2O + cis-4-carboxymethylenebut-2-en-4-olide  (cytoplasm)
   Genes: KLMA_20377

10212. 4-Carboxymethylenebut-2-en-4-olide lactonohydrolase
   H2O + cis-4-carboxymethylenebut-2-en-4-olide => 2-maleylacetate  (cytoplasm)
   Genes: KLMA_20377

10213. 4-carboxymethylenebut-2-en-4-olide lactonohydrolase
   2-maleylacetate => H2O + trans-4-carboxymethylenebut-2-en-4-olide  (cytoplasm)
   Genes: KLMA_20377

10214. 4-carboxymethylenebut-2-en-4-olide lactonohydrolase
   H2O + trans-4-carboxymethylenebut-2-en-4-olide => 2-maleylacetate  (cytoplasm)
   Genes: KLMA_20377

10215. (3S)-3-Hydroxyacyl-CoA:NAD+ oxidoreductase
   NAD + (hydroxymethylphenyl)succinyl-CoA => H+ + NADH + benzoylsuccinyl-CoA  (cytoplasm)
   Genes: KLMA_70426

10216. (3S)-3-Hydroxyacyl-CoA:NAD+ oxidoreductase
   H+ + NADH + benzoylsuccinyl-CoA => NAD + (hydroxymethylphenyl)succinyl-CoA  (cytoplasm)
   Genes: KLMA_70426

10217. (3S)-3-Hydroxyacyl-CoA:NAD+ oxidoreductase
   NAD + (hydroxymethylphenyl)succinyl-CoA => H+ + NADH + benzoylsuccinyl-CoA  (cytoplasm)
   Genes: KLMA_30357

10218. (3S)-3-Hydroxyacyl-CoA:NAD+ oxidoreductase
   H+ + NADH + benzoylsuccinyl-CoA => NAD + (hydroxymethylphenyl)succinyl-CoA  (cytoplasm)
   Genes: KLMA_30357

10219. acrylic acid[c]+ammonium[c]<=>acrylamide[c]+H2O[c]+H+[c]
   ammonium + acrylic acid => H+ + H2O + acrylamide  (cytoplasm)
   Genes: KLMA_50328

10220. acrylic acid[c]+ammonium[c]<=>acrylamide[c]+H2O[c]+H+[c]
   H+ + H2O + acrylamide => ammonium + acrylic acid  (cytoplasm)
   Genes: KLMA_50328

10221. acrylic acid[c]+ammonium[c]<=>acrylamide[c]+H2O[c]+H+[c]
   ammonium + acrylic acid => H+ + H2O + acrylamide  (cytoplasm)
   Genes: KLMA_20827